One subsystem of Path2Models BMID000000140288, a genome-scale metabolic model of Mesorhizobium sp. (strain BNC1): 99 reactions and 141 genes.
The model assigns no subsystems; reactions are grouped by the KEGG pathway of their KEGG reaction, so a group may be only a fragment of its pathway. Arrows are two-way because the pipeline did not curate directions.

1. ATP:pyruvate 2-O-phosphotransferase, EC 2.7.1.40
   pyruvate + ATP ⇌ H(+) + ADP + phosphoenolpyruvate  (intracellular)
   Genes: Meso_3256 or Meso_1979 or MetaCyc_GI09_3313_MONOMER

2. GTP:pyruvate 2-O-phosphotransferase, EC 2.7.1.40
   H(+) + pyruvate + GTP ⇌ H(+) + GDP(2-) + phosphoenolpyruvate  (intracellular)
   Genes: Meso_3256 or Meso_1979

3. 2'-Deoxyguanosine 5'-diphosphate:oxidized-thioredoxin 2'-oxidoreductase, EC 1.17.4.1
   thioredoxin + GDP(2-) ⇌ thioredoxin disulfide + H2O + dGDP  (intracellular)
   Genes: Meso_1332 or Meso_2702 or Meso_2703 or MetaCyc_GI09_1354_MONOMER

4. ATP:dGMP phosphotransferase, EC 2.7.4.12, 2.7.4.8
   dGDP + ADP ⇌ ATP + dGMP(2-)  (intracellular)
   Genes: Meso_1763

5. 2'-Deoxyguanosine 5'-monophosphate phosphohydrolase, EC 3.1.3.2, 3.1.3.31, 3.1.3.5, 3.1.3.6, 3.6.1.11
   H2O + dGMP(2-) ⇌ 2'-deoxyguanosine + phosphate  (intracellular)
   Genes: Meso_1802 or Meso_2725

6. Deoxyguanosine:orthophosphate ribosyltransferase, EC 2.4.2.1, 2.4.2.4
   guanine + 2-deoxy-alpha-D-ribose 1-phosphate(2-) ⇌ 2'-deoxyguanosine + phosphate  (intracellular)
   Genes: Meso_0150 or Meso_3656

7. dGTP triphosphohydrolase, EC 3.1.5.1
   H2O + dGTP(3-) ⇌ H(+) + triphosphate(4-) + 2'-deoxyguanosine  (intracellular)
   Genes: Meso_1814

8. ATP:deoxyguanosine 5'-phosphotransferase, EC 2.7.1.113, 2.7.1.74
   H(+) + dGMP(2-) + ADP ⇌ ATP + 2'-deoxyguanosine  (intracellular)
   Genes: Meso_1802 or Meso_2725

9. 2'-Deoxyguanosine 5'-triphosphate diphosphohydrolase, EC 3.5.4.25, 3.6.1.-, 3.6.1.19, 3.6.1.23, 3.6.1.55, 3.6.1.56
   H2O + dGTP(3-) ⇌ H(+) + diphosphate(3-) + dGMP(2-)  (intracellular)
   Genes: Meso_4014

10. 5-phosphoribosylamine:diphosphate phospho-alpha-D-ribosyltransferase (glutamate-amidating), EC 2.4.2.14
   H2O + L-glutamine zwitterion + 5-phosphoribosyl diphosphate ⇌ diphosphate(3-) + 5-phosphonato-D-ribosylaminium(1-) + L-glutamate  (intracellular)
   Genes: Meso_0983 or MetaCyc_GI09_994_MONOMER

11. Xanthosine-5'-phosphate:L-glutamine amido-ligase (AMP-forming), EC 6.3.4.1, 6.3.5.2
   H2O + 5'-xanthylate(2-) + ATP + L-glutamine zwitterion ⇌ 2 H(+) + diphosphate(3-) + GMP(3-) + AMP + L-glutamate  (intracellular)
   Genes: Meso_0495 or Meso_3197 or MetaCyc_GI09_502_MONOMER or MetaCyc_GI09_3254_MONOMER

12. 5'-Phosphoribosylformylglycinamide:L-glutamine amido-ligase (ADP-forming), EC 6.3.5.3
   H2O + ATP + L-glutamine zwitterion + N(2)-formyl-N(1)-(5-phospho-D-ribosyl)glycinamide(2-) ⇌ H(+) + 2-(Formamido)-N1-(5-prime-phosphoribosyl)acetamidine + ADP + L-glutamate + phosphate  (intracellular)
   Genes: Meso_1277 or Meso_1279 or Meso_1280 or MetaCyc_GI09_1299_MONOMER or MetaCyc_GI09_1301_MONOMER or MetaCyc_GI09_1302_MONOMER

13. 2-(Formamido)-N1-(5-phosphoribosyl)acetamidine cyclo-ligase (ADP-forming), EC 6.3.3.1
   H(+) + ATP + 2-(Formamido)-N1-(5-prime-phosphoribosyl)acetamidine ⇌ H(+) + 5-amino-1-(5-phosphonato-D-ribosyl)imidazol-3-ium + ADP + phosphate  (intracellular)
   Genes: Meso_1966 or MetaCyc_GI09_2000_MONOMER

14. 5-amino-1-(5-phospho-D-ribosyl)imidazole:carbon-dioxide ligase (ADP-forming), EC 6.3.4.18
   2 H(+) + 5-carboxylatoamino-1-(5-O-phosphonato-D-ribosyl)imidazole(3-) + ADP + phosphate ⇌ ATP + 5-amino-1-(5-phosphonato-D-ribosyl)imidazol-3-ium + bicarbonate  (intracellular)
   Genes: Meso_3412 or MetaCyc_GI09_3472_MONOMER

15. 1-(5-phospho-D-ribosyl)-5-amino-4-imidazolecarboxylate carboxy-lyase, EC 4.1.1.21
   2 H(+) + 5-amino-1-(5-phosphonato-D-ribosyl)imidazole-4-carboxylate ⇌ CO(2) + 5-amino-1-(5-phosphonato-D-ribosyl)imidazol-3-ium  (intracellular)
   Genes: MetaCyc_GI09_3471_MONOMER or MetaCyc_GI09_3472_MONOMER

16. Urea amidohydrolase, EC 3.5.1.5
   2 H(+) + urea + H2O ⇌ CO(2) + 2 NH4(+)  (intracellular)
   Genes: Meso_2681 or Meso_2683 or Meso_2684 or MetaCyc_GI09_2726_MONOMER or MetaCyc_GI09_2728_MONOMER or MetaCyc_GI09_2729_MONOMER

17. (S)-ureidoglycolate amidohydrolase (decarboxylating), EC 3.5.3.19
   2 H(+) + H2O + (-)-ureidoglycolate ⇌ CO(2) + 2 NH4(+) + glyoxylate  (intracellular)
   Genes: Meso_2829 or MetaCyc_GI09_2877_MONOMER

18. ATP:carbamate phosphotransferase, EC 2.7.2.2
   2 H(+) + carbamoyl phosphate(2-) + ADP ⇌ CO(2) + NH4(+) + ATP  (intracellular)
   Genes: Meso_2239 or Meso_3874 or MetaCyc_GI09_2277_MONOMER or MetaCyc_GI09_3937_MONOMER

19. allantoate amidinohydrolase (decarboxylating), EC 3.5.3.9
   2 H(+) + H2O + allantoate ⇌ CO(2) + NH4(+) + (S)-2-ureidoglycine  (intracellular)
   Genes: MetaCyc_GI09_2078_MONOMER or MetaCyc_GI09_2584_MONOMER or MetaCyc_GI09_2685_MONOMER

20. Ureidoglycine aminohydrolase, EC 3.5.3.-, 3.5.3.9
   H2O + (S)-2-ureidoglycine ⇌ NH4(+) + (-)-ureidoglycolate  (intracellular)
   Genes: Meso_2830 or MetaCyc_GI09_2878_MONOMER

21. Deoxyadenosine aminohydrolase, EC 3.5.4.17, 3.5.4.4
   H(+) + H2O + 2'-deoxyadenosine ⇌ NH4(+) + 2'-deoxyinosine  (intracellular)
   Genes: Meso_3659 or MetaCyc_GI09_3722_MONOMER

22. Deoxyinosine:orthophosphate ribosyltransferase, EC 2.4.2.1, 2.4.2.4
   hypoxanthine + 2-deoxy-alpha-D-ribose 1-phosphate(2-) ⇌ phosphate + 2'-deoxyinosine  (intracellular)
   Genes: Meso_0150 or Meso_3656

23. Adenosine aminohydrolase, EC 3.5.4.4
   H(+) + H2O + adenosine ⇌ NH4(+) + inosine  (intracellular)
   Genes: Meso_3659 or MetaCyc_GI09_3722_MONOMER

24. Inosine 5'-monophosphate phosphohydrolase, EC 3.1.3.1, 3.1.3.31, 3.1.3.5
   inosine + phosphate ⇌ IMP(2-) + H2O  (intracellular)
   Genes: Meso_1802 or Meso_2725

25. IMP:L-aspartate ligase (GDP-forming), EC 6.3.4.4
   H(+) + IMP(2-) + L-aspartate(1-) + GTP ⇌ 2 H(+) + GDP(2-) + N(6)-(1,2-dicarboxylatoethyl)-AMP(4-) + phosphate  (intracellular)
   Genes: Meso_3159 or MetaCyc_GI09_3216_MONOMER

26. N6-(1,2-dicarboxyethyl)AMP AMP-lyase (fumarate-forming), EC 4.3.2.2
   AMP + fumarate(2-) ⇌ N(6)-(1,2-dicarboxylatoethyl)-AMP(4-)  (intracellular)
   Genes: Meso_1285 or MetaCyc_GI09_1307_MONOMER

27. ATP:GMP phosphotransferase, EC 2.7.4.8
   H(+) + GMP(3-) + ATP ⇌ GDP(2-) + ADP  (intracellular)
   Genes: Meso_1763 or MetaCyc_GI09_1791_MONOMER

28. guanosine-3',5'-bis(diphosphate) 3'-diphosphohydrolase, EC 3.1.7.2
   H(+) + guanosine 3',5'-bis(diphosphate) + H2O ⇌ diphosphate(3-) + GDP(2-)  (intracellular)
   Genes: Meso_0946 or MetaCyc_GI09_957_MONOMER

29. polyribonucleotide:phosphate guanylyltransferase, EC 2.7.7.8
   A 3'-phosphopolynucleotide + phosphate ⇌ GDP(2-) + A 3'-phosphopolynucleotide  (intracellular)
   Genes: Meso_3935

30. polyribonucleotide:phosphate adenylyltransferase, EC 2.7.7.8
   A 3'-phosphopolynucleotide + phosphate ⇌ A 3'-phosphopolynucleotide + ADP  (intracellular)
   Genes: Meso_3935

31. ATP:polynucleotide adenylyltransferase, EC 2.7.7.19, 2.7.7.48, 2.7.7.6
   ATP + A 3'-phosphopolynucleotide ⇌ diphosphate(3-) + A 3'-phosphopolynucleotide  (intracellular)
   Genes: Meso_0945 or Meso_1654 or Meso_1818 or Meso_1819

32. GTP:RNA guanylyltransferase (DNA-directed), EC 2.7.7.48, 2.7.7.6
   A 3'-phosphopolynucleotide + GTP ⇌ diphosphate(3-) + A 3'-phosphopolynucleotide  (intracellular)
   Genes: Meso_0945 or Meso_1654 or Meso_1818 or Meso_1819

33. Deoxyadenosine 5'-triphosphate:DNA deoxynucleotidyltransferase (DNA-directed), EC 2.7.7.7
   diphosphate(3-) + DNA ⇌ dATP + DNA  (intracellular)
   Genes: Meso_0002 or Meso_1255 or Meso_1582 or Meso_1755 or Meso_2226 or Meso_3317 or Meso_3482 or Meso_3945 or Meso_4057

34. ATP:dADP phosphotransferase, EC 2.7.4.6
   ATP + dADP ⇌ dATP + ADP  (intracellular)
   Genes: Meso_1979 or Meso_3256 or MetaCyc_GI09_2013_MONOMER

35. dATP:pyruvate 2-O-phosphotransferase, EC 2.7.1.40
   pyruvate + dATP ⇌ H(+) + dADP + phosphoenolpyruvate  (intracellular)
   Genes: Meso_3256 or Meso_1979

36. 2'-Deoxyadenosine 5'-diphosphate:oxidized-thioredoxin 2'-oxidoreductase, EC 1.17.4.1
   thioredoxin + ADP ⇌ thioredoxin disulfide + H2O + dADP  (intracellular)
   Genes: Meso_1332 or Meso_2702 or Meso_2703 or MetaCyc_GI09_2748_MONOMER or MetaCyc_GI09_2749_MONOMER

37. ATP:dAMP phosphotransferase, EC 2.7.4.11, 2.7.4.3
   dADP + ADP ⇌ ATP + dAMP  (intracellular)
   Genes: Meso_1657

38. 2'-Deoxyadenosine 5'-monophosphate phosphohydrolase, EC 3.1.3.5
   H2O + dAMP ⇌ 2'-deoxyadenosine + phosphate  (intracellular)
   Genes: Meso_1802 or Meso_2725

39. Deoxyadenosine:orthophosphate ribosyltransferase, EC 2.4.2.1, 2.4.2.4
   adenine + 2-deoxy-alpha-D-ribose 1-phosphate(2-) ⇌ 2'-deoxyadenosine + phosphate  (intracellular)
   Genes: Meso_0150 or Meso_3656

40. ATP:deoxyadenosine 5'-phosphotransferase, EC 2.7.1.74, 2.7.1.76
   H(+) + dAMP + ADP ⇌ ATP + 2'-deoxyadenosine  (intracellular)
   Genes: Meso_1802 or Meso_2725

41. dGTP:pyruvate 2-O-phosphotransferase, EC 2.7.1.40
   pyruvate + dGTP(3-) ⇌ H(+) + dGDP + phosphoenolpyruvate  (intracellular)
   Genes: Meso_3256 or Meso_1979

42. ATP:dGDP phosphotransferase, EC 2.7.4.6
   H(+) + ATP + dGDP ⇌ dGTP(3-) + ADP  (intracellular)
   Genes: Meso_1979 or Meso_3256 or MetaCyc_GI09_2013_MONOMER

43. Deoxyguanosine 5'-triphosphate:DNA deoxynucleotidyltransferase (DNA-directed), EC 2.7.7.7
   diphosphate(3-) + DNA ⇌ dGTP(3-) + DNA  (intracellular)
   Genes: Meso_0002 or Meso_1255 or Meso_1582 or Meso_1755 or Meso_2226 or Meso_3317 or Meso_3482 or Meso_3945 or Meso_4057

44. AMP:diphosphate phospho-D-ribosyltransferase, EC 2.4.2.7, 2.4.2.8
   adenine + 5-phosphoribosyl diphosphate ⇌ diphosphate(3-) + AMP  (intracellular)
   Genes: Meso_2163 or MetaCyc_GI09_2200_MONOMER

45. Xanthosine-5'-phosphate:ammonia ligase (AMP-forming), EC 6.3.4.1, 6.3.5.2
   2 H(+) + diphosphate(3-) + GMP(3-) + AMP ⇌ NH4(+) + 5'-xanthylate(2-) + ATP  (intracellular)
   Genes: Meso_0495 or Meso_3197 or MetaCyc_GI09_502_MONOMER

46. Adenine aminohydrolase, EC 3.5.4.2
   H(+) + adenine + H2O ⇌ NH4(+) + hypoxanthine  (intracellular)
   Genes: Meso_1082 or MetaCyc_GI09_1096_MONOMER

47. IMP:diphosphate phospho-D-ribosyltransferase, EC 2.4.2.8
   hypoxanthine + 5-phosphoribosyl diphosphate ⇌ diphosphate(3-) + IMP(2-)  (intracellular)
   Genes: Meso_3093 or MetaCyc_GI09_3149_MONOMER

48. IMP:NAD+ oxidoreductase, EC 1.1.1.205
   H(+) + NADH(2-) + 5'-xanthylate(2-) ⇌ IMP(2-) + H2O + NAD(+)  (intracellular)
   Genes: Meso_0467 or MetaCyc_GI09_473_MONOMER

49. Inosine 5'-triphosphate pyrophosphohydrolase, EC 3.6.1.-, 3.6.1.19, 3.6.1.8
   H2O + ITP(3-) ⇌ H(+) + diphosphate(3-) + IMP(2-)  (intracellular)
   Genes: Meso_1611 or Meso_4014

50. IMP 1,2-hydrolase (decyclizing), EC 2.1.2.3, 3.5.4.10
   IMP(2-) + H2O ⇌ 5-formamido-1-(5-phospho-D-ribosyl)imidazole-4-carboxamide(2-)  (intracellular)
   Genes: Meso_3420 or MetaCyc_GI09_3480_MONOMER

51. 10-Formyltetrahydrofolate:5'-phosphoribosyl-5-amino-4-imidazolecarboxamide formyltransferase, EC 2.1.2.3
   10-formyltetrahydrofolate(2-) + 5-amino-1-(5-phospho-D-ribosyl)imidazole-4-carboxamide(2-) ⇌ 5-formamido-1-(5-phospho-D-ribosyl)imidazole-4-carboxamide(2-) + (6S)-5,6,7,8-tetrahydrofolate  (intracellular)
   Genes: Meso_3420 or Meso_1967 or Meso_2204 or MetaCyc_GI09_3480_MONOMER

52. 5-formaminoimidazole-4-carboxamide-1-beta-D-ribofuranosyl 5'-monophosphate synthetase, EC 6.3.4.-
   ATP + 5-amino-1-(5-phospho-D-ribosyl)imidazole-4-carboxamide(2-) + formate ⇌ 5-formamido-1-(5-phospho-D-ribosyl)imidazole-4-carboxamide(2-) + ADP + phosphate  (intracellular)
   Genes: Meso_3420

53. 10-Formyltetrahydrofolate:5'-phosphoribosylglycinamide formyltransferase, EC 2.1.2.2
   H(+) + N(2)-formyl-N(1)-(5-phospho-D-ribosyl)glycinamide(2-) + (6S)-5,6,7,8-tetrahydrofolate ⇌ 10-formyltetrahydrofolate(2-) + N(1)-(5-phospho-D-ribosyl)glycinamide(1-)  (intracellular)
   Genes: Meso_1967 or Meso_2204 or Meso_3420 or MetaCyc_GI09_2001_MONOMER

54. 5-Phospho-D-ribosylamine:glycine ligase (ADP-forming), EC 6.3.4.13
   H(+) + N(1)-(5-phospho-D-ribosyl)glycinamide(1-) + ADP + phosphate ⇌ glycine + ATP + 5-phosphonato-D-ribosylaminium(1-)  (intracellular)
   Genes: Meso_0719 or MetaCyc_GI09_726_MONOMER

55. 5'-Inosinate phosphoribohydrolase, EC 3.2.2.12
   hypoxanthine + D-ribose 5-phosphate ⇌ IMP(2-) + H2O  (intracellular)
   Genes: Meso_3093

56. XMP:pyrophosphate phosphoribosyltransferase, EC 2.4.2.22, 2.4.2.8
   9H-xanthine + 5-phosphoribosyl diphosphate ⇌ diphosphate(3-) + 5'-xanthylate(2-)  (intracellular)
   Genes: Meso_3093 or Meso_1335 or MetaCyc_GI09_1357_MONOMER

57. GMP:diphosphate 5-phospho-alpha-D-ribosyltransferase, EC 2.4.2.22, 2.4.2.7, 2.4.2.8
   guanine + 5-phosphoribosyl diphosphate ⇌ diphosphate(3-) + GMP(3-)  (intracellular)
   Genes: Meso_3093 or Meso_1335 or Meso_2163 or MetaCyc_GI09_3149_MONOMER

58. Guanosine 5'-monophosphate phosphohydrolase, EC 3.1.3.1, 3.1.3.2, 3.1.3.25, 3.1.3.31, 3.1.3.5, 3.1.3.6, 3.6.1.11
   guanosine + phosphate ⇌ GMP(3-) + H2O  (intracellular)
   Genes: Meso_1802 or Meso_2725

59. GTP diphosphohydrolase (diphosphate-forming), EC 3.5.4.25, 3.6.1.19, 3.6.1.55, 3.6.1.8, 3.6.1.9
   H2O + GTP ⇌ H(+) + diphosphate(3-) + GMP(3-)  (intracellular)
   Genes: Meso_1611 or Meso_4014

60. ATP:sulfate adenylyltransferase, EC 2.7.7.4
   H(+) + ATP + sulfate ⇌ diphosphate(3-) + adenosine 5'-phosphosulfate  (intracellular)
   Genes: Meso_0833 or Meso_0834 or MetaCyc_GI09_841_MONOMER

61. ATP:adenylylsulfate 3'-phosphotransferase, EC 2.7.1.25
   H(+) + 3'-phosphoadenosine-5'-phosphosulfate + ADP ⇌ adenosine 5'-phosphosulfate + ATP  (intracellular)
   Genes: Meso_0834 or Meso_0835 or MetaCyc_GI09_842_MONOMER

62. XTP pyrophosphohydrolase, EC 3.6.1.-, 3.6.1.19
   H(+) + diphosphate(3-) + 5'-xanthylate(2-) ⇌ XTP(3-) + H2O  (intracellular)
   Genes: Meso_4014

63. ATP diphosphohydrolase (diphosphate-forming), EC 3.6.1.8, 6.5.1.1, 6.5.1.3
   H2O + ATP ⇌ H(+) + diphosphate(3-) + AMP  (intracellular)
   Genes: Meso_1611

64. 2'-Deoxyinosine-5'-triphosphate pyrophosphohydrolase, EC 3.6.1.-, 3.6.1.19
   dITP + H2O ⇌ H(+) + diphosphate(3-) + dIMP  (intracellular)
   Genes: Meso_4014

65. 1-(5'-Phosphoribosyl)-5-amino-4-imidazolecarboxamide:pyrophosphate phosphoribosyltransferase, EC 2.4.2.7
   5-phosphoribosyl diphosphate + 5-amino-4-imidazolecarboxyamide ⇌ diphosphate(3-) + 5-amino-1-(5-phospho-D-ribosyl)imidazole-4-carboxamide(2-)  (intracellular)
   Genes: Meso_2163

66. 1-(5'-Phosphoribosyl)-5-amino-4-(N-succinocarboxamide)-imidazole AMP-lyase, EC 4.3.2.2
   (2S)-2-[5-amino-1-(5-O-phosphonato-beta-D-ribosyl)imidazole-4-carboxamido]succinate ⇌ 5-amino-1-(5-phospho-D-ribosyl)imidazole-4-carboxamide(2-) + fumarate(2-)  (intracellular)
   Genes: Meso_1285 or MetaCyc_GI09_1307_MONOMER

67. ATP diphosphate-lyase (cyclizing; 3',5'-cyclic-AMP-forming), EC 4.6.1.1
   ATP ⇌ diphosphate(3-) + 3',5'-cyclic AMP(1-)  (intracellular)
   Genes: MetaCyc_GI09_4142_MONOMER

68. Xanthosine 5'-phosphate phosphohydrolase, EC 3.1.3.5
   H2O + 5'-xanthylate(2-) ⇌ xanthosine + phosphate  (intracellular)
   Genes: Meso_1802 or Meso_2725 or MetaCyc_GI09_2772_MONOMER

69. Xanthosine:orthophosphate ribosyltransferase, EC 2.4.2.-, 2.4.2.1
   9H-xanthine + alpha-D-ribose 1-phosphate(2-) ⇌ xanthosine + phosphate  (intracellular)
   Genes: Meso_0150 or Meso_3656 or MetaCyc_GI09_3719_MONOMER

70. hypoxanthine:NAD+ oxidoreductase, EC 1.1.1.204, 1.17.1.4
   H2O + hypoxanthine + NAD(+) ⇌ H(+) + NADH(2-) + 9H-xanthine  (intracellular)
   Genes: Meso_0580 or Meso_0581 or Meso_0582 or Meso_2833 or Meso_2834 or MetaCyc_GI09_60_MONOMER or MetaCyc_GI09_481_MONOMER or MetaCyc_GI09_587_MONOMER or MetaCyc_GI09_917_MONOMER

71. xanthine:NAD+ oxidoreductase, EC 1.1.1.204, 1.17.1.4
   H(+) + NADH(2-) + 7,9-dihydro-1H-purine-2,6,8(3H)-trione ⇌ 9H-xanthine + H2O + NAD(+)  (intracellular)
   Genes: Meso_0580 or Meso_0581 or Meso_0582 or Meso_2833 or Meso_2834

72. Guanine aminohydrolase, EC 3.5.4.3
   H(+) + H2O + guanine ⇌ NH4(+) + 9H-xanthine  (intracellular)
   Genes: Meso_2838 or MetaCyc_GI09_2886_MONOMER

73. Hypoxanthine:oxygen oxidoreductase, EC 1.17.1.4, 1.17.3.2, 1.2.3.11
   H2O + hypoxanthine + dioxygen ⇌ 9H-xanthine + hydrogen peroxide  (intracellular)
   Genes: Meso_0580 or Meso_0581 or Meso_0582 or Meso_2833 or Meso_2834

74. Xanthine:oxygen oxidoreductase, EC 1.17.3.2
   hydrogen peroxide + 7,9-dihydro-1H-purine-2,6,8(3H)-trione ⇌ 9H-xanthine + H2O + dioxygen  (intracellular)
   Genes: Meso_0580 or Meso_0581 or Meso_0582 or Meso_2833 or Meso_2834

75. inosine:phosphate alpha-D-ribosyltransferase, EC 2.4.2.1, 2.4.2.15, 2.4.2.44
   hypoxanthine + alpha-D-ribose 1-phosphate(2-) ⇌ inosine + phosphate  (intracellular)
   Genes: Meso_0150 or Meso_3656

76. ATP:GDP phosphotransferase, EC 2.7.4.6, 2.7.4.8
   H(+) + GTP + ADP ⇌ ATP + GDP(2-)  (intracellular)
   Genes: Meso_1979 or Meso_3256 or MetaCyc_GI09_2013_MONOMER

77. GTP phosphohydrolase, EC 3.6.1.15, 3.6.1.3, 3.6.1.5, 3.6.5.-, 3.6.5.1, 3.6.5.2, 3.6.5.3, 3.6.5.4, 3.6.5.5, 3.6.5.6, 3.6.5.n1
   H(+) + H2O + GTP ⇌ H(+) + GDP(2-) + phosphate  (intracellular)
   Genes: MetaCyc_GI09_3518_MONOMER or MetaCyc_GI09_1707_MONOMER or MetaCyc_GI09_1857_MONOMER

78. (S)-Ureidoglycolate:NADP+ oxidoreductase, EC 1.1.1.154
   H(+) + oxalurate + NADPH ⇌ (-)-ureidoglycolate + NADP(+)  (intracellular)
   Genes: MetaCyc_GI09_1079_MONOMER

79. ATP:D-ribose-5-phosphate diphosphotransferase, EC 2.7.6.1
   H(+) + AMP + 5-phosphoribosyl diphosphate ⇌ ATP + D-ribose 5-phosphate  (intracellular)
   Genes: Meso_2155 or Meso_3877 or MetaCyc_GI09_2192_MONOMER or MetaCyc_GI09_3940_MONOMER

80. D-Ribose 1,5-phosphomutase, EC 5.4.2.2, 5.4.2.7
   alpha-D-ribose 1-phosphate(2-) ⇌ D-ribose 5-phosphate  (intracellular)
   Genes: Meso_4099 or Meso_0831 or MetaCyc_GI09_4167_MONOMER

81. AMP phosphoribohydrolase, EC 3.2.2.4
   adenine + D-ribose 5-phosphate ⇌ AMP + H2O  (intracellular)
   Genes: Meso_0916 or MetaCyc_GI09_926_MONOMER

82. 1-(5-Phosphoribosyl)-5-amino-4-carboxyimidazole:L-aspartate ligase (ADP-forming), EC 6.3.2.6
   H(+) + (2S)-2-[5-amino-1-(5-O-phosphonato-beta-D-ribosyl)imidazole-4-carboxamido]succinate + ADP + phosphate ⇌ ATP + L-aspartate(1-) + 5-amino-1-(5-phosphonato-D-ribosyl)imidazole-4-carboxylate  (intracellular)
   Genes: Meso_1281 or MetaCyc_GI09_1303_MONOMER

83. 5-carboxyamino-1-(5-phospho-D-ribosyl)imidazole carboxymutase, EC 5.4.99.18
   5-amino-1-(5-phosphonato-D-ribosyl)imidazole-4-carboxylate ⇌ 5-carboxylatoamino-1-(5-O-phosphonato-D-ribosyl)imidazole(3-)  (intracellular)
   Genes: Meso_3411 or MetaCyc_GI09_3471_MONOMER

84. ATP:ADP phosphatransferase, EC 2.4.2.12, 2.7.4.6, 3.6.4.10
   ATP + ADP ⇌ ATP + ADP  (intracellular)
   Genes: Meso_1979 or Meso_3256

85. ATP:AMP phosphotransferase, EC 2.7.4.3
   AMP + ATP ⇌ 2 ADP  (intracellular)
   Genes: Meso_1657 or MetaCyc_GI09_1684_MONOMER

86. ATP:IDP phosphotransferase, EC 2.7.4.6
   H(+) + ATP + IDP ⇌ ITP(3-) + ADP  (intracellular)
   Genes: Meso_1979

87. 5-hydroxyisourate amidohydrolase, EC 3.5.2.17
   H(+) + 5-hydroxy-2-oxo-4-ureido-2,5-dihydro-1H-imidazole-5-carboxylate ⇌ 5-hydroxyisouric acid + H2O  (intracellular)
   Genes: Meso_2832

88. guanosine 3'-diphosphate 5'-triphosphate 5'-phosphohydrolase, EC 3.6.1.11, 3.6.1.40
   2 H(+) + guanosine 3',5'-bis(diphosphate) + phosphate ⇌ H(+) + guanosine 3'-diphosphate 5'-triphosphate + H2O  (intracellular)
   Genes: Meso_0471 or Meso_1120

89. ATP:GTP 3'-diphosphotransferase, EC 2.7.6.5
   H(+) + AMP + guanosine 3'-diphosphate 5'-triphosphate ⇌ ATP + GTP  (intracellular)
   Genes: MetaCyc_GI09_957_MONOMER

90. ATP phosphohydrolase, EC 3.6.3.6
   H2O + ATP ⇌ H(+) + ADP + phosphate  (intracellular)
   Genes: Meso_1611 or MetaCyc_GI09_364_MONOMER or MetaCyc_GI09_3152_MONOMER or MetaCyc_GI09_1312_MONOMER or MetaCyc_GI09_2216_MONOMER or MetaCyc_GI09_3050_MONOMER

91. ATP:dIDP phosphotransferase, EC 2.7.4.6
   dIDP + ATP ⇌ dITP + ADP  (intracellular)
   Genes: Meso_1979

92. ATP:adenosine 5'-phosphotransferase, EC 2.7.1.20, 2.7.1.74
   H(+) + AMP + ADP ⇌ adenosine + ATP  (intracellular)
   Genes: Meso_1802 or Meso_2725

93. Adenosine 5'-monophosphate phosphohydrolase, EC 3.1.3.1, 3.1.3.2, 3.1.3.31, 3.1.3.5, 3.1.3.6, 3.6.1.11, 3.6.1.5, 3.6.1.9
   adenosine + phosphate ⇌ AMP + H2O  (intracellular)
   Genes: Meso_1802 or Meso_2725

94. Adenosine:phosphate alpha-D-ribosyltransferase, EC 2.4.2.1, 2.4.2.28
   adenosine + phosphate ⇌ adenine + alpha-D-ribose 1-phosphate(2-)  (intracellular)
   Genes: Meso_0150 or Meso_3656

95. Adenosine ribohydrolase, EC 3.2.2.1, 3.2.2.7, 3.2.2.8
   H2O + adenosine ⇌ adenine + beta-D-ribose  (intracellular)
   Genes: Meso_0150 or Meso_3656

96. guanosine:phosphate alpha-D-ribosyltransferase, EC 2.4.2.1, 2.4.2.15
   guanine + alpha-D-ribose 1-phosphate(2-) ⇌ guanosine + phosphate  (intracellular)
   Genes: Meso_0150 or Meso_3656 or MetaCyc_GI09_3719_MONOMER

97. Carbamoyl-phosphate:oxamate carbamoyltransferase, EC 2.1.3.5
   oxalurate + phosphate ⇌ carbamoyl phosphate(2-) + oxamate  (intracellular)

98. Allantoin amidohydrolase, EC 3.5.2.5
   H2O + Allantoin ⇌ H(+) + allantoate  (intracellular)
   Genes: Meso_2544 or Meso_2641 or MetaCyc_GI09_2686_MONOMER

99. (S)(+)-Allantoin racemase, EC 5.1.99.3
   Allantoin ⇌ Allantoin  (intracellular)
   Genes: Meso_0332

Subsystem: Purine metabolism